# Metabolic pathways - Mesorhizobium mediterraneum (part 6 of 10)
KEGG pathway mmei01100
Organism: Mesorhizobium mediterraneum (Prokaryotes > Bacteria > Alphaproteobacteria > Mesorhizobium)
Projected from a reference pathway through KEGG orthologs, so not all of it need apply to this organism.

## Dimethylsulfoniopropionate (DMSP) degradation, demethylation pathway, DMSP => methanethiol (module M00990, partly present)
1) S,S-Dimethyl-beta-propiothetin <=> 3-(Methylthio)propanoate. Reaction R10333. No gene is listed for this step.
2) 3-(Methylthio)propanoate <=> 3-(Methylthio)propanoyl-CoA. ATP + 3-(Methylthio)propanoate + CoA <=> AMP + Diphosphate + 3-(Methylthio)propanoyl-CoA (R10820, EC 6.2.1.44). Catalysed by 3-(methylthio)propionyl---CoA ligase: LRP31_28880, LRP31_29910.
3) 3-(Methylthio)propanoyl-CoA <=> 3-(Methylthio)acryloyl-CoA. 3-(Methylthio)propanoyl-CoA + Acceptor <=> 3-(Methylthio)acryloyl-CoA + Reduced acceptor (R11130, EC 1.3.99.41). Catalysed by 3-(methylsulfanyl)propanoyl-CoA dehydrogenase: LRP31_29285, LRP31_32355.
4) 3-(Methylthio)acryloyl-CoA <=> Methanethiol + Acetaldehyde. Reaction R10936. No gene is listed for this step.

## Further reactions
* 3-Hydroxypropionyl-CoA <=> Propenoyl-CoA. 3-Hydroxypropionyl-CoA <=> Propenoyl-CoA + H2O (R03045, EC 4.2.1.17). Catalysed by enoyl-CoA hydratase: LRP31_32510; 3-hydroxyacyl-CoA dehydrogenase / enoyl-CoA hydratase / 3-hydroxybutyryl-CoA epimerase: LRP31_32340.
* Propenoyl-CoA <=> Propanoyl-CoA. Propanoyl-CoA + NADP+ <=> Propenoyl-CoA + NADPH + H+ (R00919, EC 1.3.1.-). Catalysed by acrylyl-CoA reductase (NADPH): LRP31_08740.
* Catechol <=> 2-Hydroxymuconate semialdehyde. Catechol + Oxygen <=> 2-Hydroxymuconate semialdehyde (R00816, EC 1.13.11.2). Catalysed by catechol 2,3-dioxygenase: LRP31_23120.
* 2-Hydroxymuconate <=> gamma-Oxalocrotonate (R03966, EC 5.3.2.6). Catalysed by 4-oxalocrotonate tautomerase: LRP31_04405, LRP31_13070, LRP31_16030, LRP31_26195.
* 4-Methylcatechol <=> 2-Hydroxy-5-methyl-cis,cis-muconic semialdehyde. 4-Methylcatechol + Oxygen <=> 2-Hydroxy-5-methyl-cis,cis-muconic semialdehyde (R05295, EC 1.13.11.2). Catalysed by catechol 2,3-dioxygenase: LRP31_23120.
* 2-Hydroxy-5-methyl-cis,cis-muconate <=> 2-Oxo-5-methyl-cis-muconate (R05389, EC 5.3.2.6). Catalysed by 4-oxalocrotonate tautomerase: LRP31_04405, LRP31_13070, LRP31_16030, LRP31_26195.
* Pyruvate <=> Oxaloacetate. ATP + Pyruvate + HCO3- <=> ADP + Orthophosphate + Oxaloacetate (R00344, EC 6.4.1.1). Catalysed by pyruvate carboxylase: pyc (LRP31_05845).
* Acetoacetyl-CoA <=> (R)-3-Hydroxybutanoyl-CoA. (R)-3-Hydroxybutanoyl-CoA + NADP+ <=> Acetoacetyl-CoA + NADPH + H+ (R01977, EC 1.1.1.36). Catalysed by acetoacetyl-CoA reductase: phbB (LRP31_06280).
* (2S)-Ethylmalonyl-CoA <=> (2R)-Ethylmalonyl-CoA (R09979, EC 5.1.99.1). Catalysed by methylmalonyl-CoA/ethylmalonyl-CoA epimerase: mce.
* 2-Oxoglutarate <=> L-Glutamate. L-Glutamate + NADP+ + H2O <=> 2-Oxoglutarate + Ammonia + NADPH + H+ (R00248, EC 1.4.1.13). Catalysed by glutamate synthase (NADPH) large chain: gltB (LRP31_11725); glutamate synthase (NADPH) small chain: LRP31_09445, LRP31_11730.
* L-threo-3-Methylaspartate <=> Mesaconate. L-threo-3-Methylaspartate <=> Mesaconate + Ammonia (R03696, EC 4.3.1.2). Catalysed by methylaspartate ammonia-lyase: LRP31_10480.
* 5'-Methylthioadenosine <=> 5-Methylthio-D-ribose. 5'-Methylthioadenosine + H2O <=> Adenine + 5-Methylthio-D-ribose (R01401, EC 3.2.2.9). Catalysed by adenosylhomocysteine nucleosidase: LRP31_31520.
* 5-Methylthio-D-ribose <=> S-Methyl-5-thio-D-ribose 1-phosphate. ATP + 5-Methylthio-D-ribose <=> ADP + S-Methyl-5-thio-D-ribose 1-phosphate (R04143, EC 2.7.1.100). Catalysed by 5-methylthioribose kinase: mtnK (LRP31_29940).
* 5'-Methylthioadenosine <=> S-Methyl-5-thio-D-ribose 1-phosphate. 5'-Methylthioadenosine + Orthophosphate <=> Adenine + S-Methyl-5-thio-D-ribose 1-phosphate (R01402, EC 2.4.2.28). Catalysed by purine-nucleoside/S-methyl-5'-thioadenosine phosphorylase / adenosine deaminase: pgeF.
* S-Methyl-5-thio-D-ribose 1-phosphate <=> S-Methyl-5-thio-D-ribulose 1-phosphate (R04420, EC 5.3.1.23). Catalysed by methylthioribose-1-phosphate isomerase: mtnA (LRP31_29945).
* Geranylgeranyl diphosphate <=> Prephytoene diphosphate. 2 Geranylgeranyl diphosphate <=> Diphosphate + Prephytoene diphosphate (R02065, EC 2.5.1.32). Catalysed by 15-cis-phytoene synthase: LRP31_19045.
* Prephytoene diphosphate <=> 15-cis-Phytoene. Prephytoene diphosphate <=> Diphosphate + 15-cis-Phytoene (R04218, EC 2.5.1.32). Catalysed by 15-cis-phytoene synthase: LRP31_19045.
* (5S,6S)-6-Amino-5-hydroxycyclohexa-1,3-diene-1-carboxylate <=> (1R,6S)-6-Amino-5-oxocyclohex-2-ene-1-carboxylate (R09707, EC 5.3.3.17). Catalysed by trans-2,3-dihydro-3-hydroxyanthranilate isomerase: LRP31_17620.
* 5-Oxopentanoate <=> Glutarate. 5-Oxopentanoate + NAD+ + H2O <=> Glutarate + NADH + H+ (R02401, EC 1.2.1.20). Catalysed by succinate-semialdehyde dehydrogenase / glutarate-semialdehyde dehydrogenase: LRP31_09995, LRP31_10315, LRP31_10500, LRP31_10675, LRP31_14095, LRP31_18430.
* (S)-2-Hydroxyglutarate <=> 2-Oxoglutarate. (S)-2-Hydroxyglutarate + Quinone <=> 2-Oxoglutarate + Hydroquinone (R12217, EC 1.1.5.13). Catalysed by (S)-2-hydroxyglutarate dehydrogenase: lhgO (LRP31_15380).
* Glutarate <=> Glutaryl-CoA. Glutarate + Succinyl-CoA <=> Glutaryl-CoA + Succinate (R13035, EC 2.8.3.-). Catalysed by glutaryl-CoA transferase: LRP31_16885.
* Glutaryl-CoA <=> Crotonoyl-CoA. Glutaryl-CoA + Electron-transferring flavoprotein <=> Crotonoyl-CoA + Reduced electron-transferring flavoprotein + CO2 (R02488, EC 1.3.8.6). Catalysed by glutaryl-CoA dehydrogenase: LRP31_12010.
* L-Lysine <=> D-Lysine (R00460, EC 5.1.1.10). Catalysed by amino-acid racemase: LRP31_05530.
* L-2-Aminoadipate 6-semialdehyde <=> L-2-Aminoadipate (R13037). Catalysed by L-aminoadipate-semialdehyde dehydrogenase: LRP31_12045.
* Hydroxypyruvate <=> D-Glycerate. D-Glycerate + NAD+ <=> Hydroxypyruvate + NADH + H+ (R01388, EC 1.1.1.26, 1.1.1.81). Catalysed by glyoxylate reductase: LRP31_00065; glyoxylate/hydroxypyruvate reductase: LRP31_00415.
* D-Glycerate <=> 2-Phospho-D-glycerate. D-Glycerate + ATP <=> 2-Phospho-D-glycerate + ADP (R08572, EC 2.7.1.165). Catalysed by glycerate 2-kinase: LRP31_25990; glycerate 2-kinase: LRP31_01580.
* D-Ribulose 1,5-bisphosphate <=> 2-Phosphoglycolate + 3-Phospho-D-glycerate. D-Ribulose 1,5-bisphosphate + Oxygen <=> 3-Phospho-D-glycerate + 2-Phosphoglycolate (R03140, EC 4.1.1.39). Catalysed by ribulose-bisphosphate carboxylase large chain: LRP31_13885; ribulose-bisphosphate carboxylase small chain: LRP31_13880.
* 2-Phosphoglycolate <=> Glycolate. 2-Phosphoglycolate + H2O <=> Glycolate + Orthophosphate (R01334, EC 3.1.3.18). Catalysed by phosphoglycolate phosphatase: LRP31_00635, gph (LRP31_13860), LRP31_21335.
* Glycolate + Oxygen <=> Glyoxylate + Hydrogen peroxide (R00475, EC 1.1.3.15). Catalysed by glycolate dehydrogenase FAD-linked subunit: LRP31_31625; glycolate dehydrogenase FAD-binding subunit: LRP31_31615; glycolate dehydrogenase iron-sulfur subunit: glcF (LRP31_31605).
* Hydroxypyruvate <=> D-Glycerate. D-Glycerate + NADP+ <=> Hydroxypyruvate + NADPH + H+ (R01392, EC 1.1.1.79, 1.1.1.81). Catalysed by glyoxylate/hydroxypyruvate reductase: LRP31_00415.
* alpha-D-Sedoheptulopyranose 7-phosphate <=> 2-epi-5-epi-Valiolone. alpha-D-Sedoheptulopyranose 7-phosphate <=> 2-epi-5-epi-Valiolone + Orthophosphate (R10937, EC 4.2.3.152). Catalysed by 2-epi-5-epi-valiolone synthase: LRP31_12225.
* 2-epi-5-epi-Valiolone <=> 2-epi-5-epi-Valiolone 7-phosphate. ATP + 2-epi-5-epi-Valiolone <=> ADP + 2-epi-5-epi-Valiolone 7-phosphate (R11185, EC 2.7.1.188). Catalysed by 2-epi-5-epi-valiolone 7-kinase: LRP31_12215.
* 2-epi-5-epi-Valiolone 7-phosphate <=> 5-epi-Valiolone 7-phosphate (R11081, EC 5.1.3.35). Catalysed by 2-epi-5-epi-valiolone 7-phosphate 2-epimerase: LRP31_12205.
* 5-epi-Valiolone 7-phosphate <=> 5-epi-Valiolol 7-phosphate. 5-epi-Valiolone 7-phosphate + NADH + H+ <=> 5-epi-Valiolol 7-phosphate + NAD+ (R11243, EC 1.1.1.-). Catalysed by 2-epi-valiolone-7-phosphate 1-reductase: LRP31_12210.
* D-Ribulose 1-phosphate <=> Glycerone phosphate. D-Ribulose 1-phosphate <=> Glycerone phosphate + Glycolaldehyde (R12696, EC 4.1.2.17). Catalysed by L-fuculose-phosphate aldolase: LRP31_27845.
* Demethylmenaquinol <=> Menaquinol. Demethylmenaquinol + S-Adenosyl-L-methionine <=> Menaquinol + S-Adenosyl-L-homocysteine (R09736, EC 2.1.1.163). Catalysed by demethylmenaquinone methyltransferase / 2-methoxy-6-polyprenyl-1,4-benzoquinol methylase: ubiE.
* D-Xylulose <=> D-Xylulose 5-phosphate. ATP + D-Xylulose <=> ADP + D-Xylulose 5-phosphate (R01639, EC 2.7.1.17). Catalysed by xylulokinase: xylB (LRP31_01805), LRP31_14160.
* trans-Cinnamate <=> cis-3-(3-Carboxyethenyl)-3,5-cyclohexadiene-1,2-diol. trans-Cinnamate + Oxygen + NADH + H+ <=> cis-3-(3-Carboxyethenyl)-3,5-cyclohexadiene-1,2-diol + NAD+ (R06783, EC 1.14.12.19). Catalysed by 3-phenylpropionate/trans-cinnamate dioxygenase ferredoxin reductase component: LRP31_00240, LRP31_02165; 3-phenylpropionate/trans-cinnamate dioxygenase ferredoxin component: LRP31_02170, LRP31_16480.
* 5-Carboxy-2-pentenoyl-CoA <=> (3S)-3-Hydroxyadipyl-CoA. 5-Carboxy-2-pentenoyl-CoA + H2O <=> (3S)-3-Hydroxyadipyl-CoA (R06942, EC 4.2.1.17). Catalysed by enoyl-CoA hydratase: LRP31_32510; 3-hydroxyacyl-CoA dehydrogenase / enoyl-CoA hydratase / 3-hydroxybutyryl-CoA epimerase: LRP31_32340.
* (3S)-3-Hydroxyadipyl-CoA <=> 3-Oxoadipyl-CoA. (3S)-3-Hydroxyadipyl-CoA + NAD+ <=> 3-Oxoadipyl-CoA + NADH + H+ (R06941, EC 1.1.1.157, 1.1.1.35). Catalysed by 3-hydroxybutyryl-CoA dehydrogenase: LRP31_07850; 3-hydroxyacyl-CoA dehydrogenase / enoyl-CoA hydratase / 3-hydroxybutyryl-CoA epimerase: LRP31_32340.
* Coproporphyrin III <=> Fe-coproporphyrin III. Fe-coproporphyrin III + 2 H+ <=> Coproporphyrin III + Fe2+ (R11329, EC 4.99.1.9). Catalysed by protoporphyrin/coproporphyrin ferrochelatase: hemH.
* Oxaloacetate <=> Phosphoenolpyruvate. ATP + Oxaloacetate <=> ADP + Phosphoenolpyruvate + CO2 (R00341, EC 4.1.1.49). Catalysed by phosphoenolpyruvate carboxykinase (ATP): LRP31_02055.
* D-Mannose 6-phosphate <=> D-Mannose 1-phosphate (R01818, EC 5.4.2.8). Catalysed by phosphomannomutase / phosphoglucomutase: LRP31_26980.
* L-Galactose <=> L-Galactono-1,4-lactone. L-Galactose + NAD+ <=> L-Galactono-1,4-lactone + NADH + H+ (R07675, EC 1.1.1.122). Catalysed by D-threo-aldose 1-dehydrogenase: LRP31_08500, LRP31_23795.
* Oxaloacetate <=> L-Aspartate. L-Aspartate + 2-Oxoglutarate <=> Oxaloacetate + L-Glutamate (R00355, EC 2.6.1.1). Catalysed by aspartate aminotransferase: LRP31_11885, LRP31_13215; aspartate aminotransferase: LRP31_21880; aspartate aminotransferase: LRP31_03725.
* CO2 <=> Formylmethanofuran. Formylmethanofuran + 2 Oxidized ferredoxin + H2O <=> Methanofuran + 2 Reduced ferredoxin + CO2 + 2 H+ (R03015, EC 1.2.7.12). Catalysed by formylmethanofuran dehydrogenase subunit A: LRP31_14035; formylmethanofuran dehydrogenase subunit B: LRP31_14030; formylmethanofuran dehydrogenase subunit C: LRP31_14045.
* Formylmethanofuran <=> 5-Formyl-5,6,7,8-tetrahydromethanopterin. Formylmethanofuran + 5,6,7,8-Tetrahydromethanopterin <=> Methanofuran + 5-Formyl-5,6,7,8-tetrahydromethanopterin (R03390, EC 2.3.1.101). Catalysed by formylmethanofuran--tetrahydromethanopterin N-formyltransferase: fhcD (LRP31_14040).
* 5-Formyl-5,6,7,8-tetrahydromethanopterin <=> 5,10-Methenyltetrahydromethanopterin. 5,10-Methenyltetrahydromethanopterin + H2O <=> 5-Formyl-5,6,7,8-tetrahydromethanopterin + H+ (R03464, EC 3.5.4.27). Catalysed by methenyltetrahydromethanopterin cyclohydrolase: mch (LRP31_14005).
* Glycine <=> 5-Aminolevulinate. Succinyl-CoA + Glycine <=> 5-Aminolevulinate + CoA + CO2 (R00830, EC 2.3.1.37). Catalysed by 5-aminolevulinate synthase: hemA (LRP31_32135).
* Sirohydrochlorin <=> Siroheme. Siroheme + 2 H+ <=> Fe2+ + Sirohydrochlorin (R02864, EC 4.99.1.4). Catalysed by uroporphyrin-III C-methyltransferase / precorrin-2 dehydrogenase / sirohydrochlorin ferrochelatase: cysG.
* N-Acetyl-L-citrulline <=> L-Citrulline. N-Acetyl-L-citrulline + H2O <=> Acetate + L-Citrulline (R09107, EC 3.5.1.16). Catalysed by acetylornithine deacetylase: LRP31_10045, LRP31_10285, argE.
* Anthraniloyl-CoA <=> 2-Methylquinolin-4-ol. Anthraniloyl-CoA + 2 Malonyl-CoA <=> 2-Methylquinolin-4-ol + 3 CO2 + 3 CoA (R12049, EC 2.3.1.-). Catalysed by acyl carrier protein: LRP31_26075.
* Indoleglycerol phosphate <=> Indole. Indoleglycerol phosphate <=> Indole + D-Glyceraldehyde 3-phosphate (R02340, EC 4.2.1.20). Catalysed by tryptophan synthase alpha chain: trpA; tryptophan synthase beta chain: trpB.
* Nitrogen <=> Ammonia. 16 ATP + Nitrogen + 8 Reduced ferredoxin + 8 H+ + 16 H2O <=> 16 Orthophosphate + 16 ADP + 8 Oxidized ferredoxin + 2 Ammonia + Hydrogen (R05185, EC 1.18.6.1). Catalysed by nitrogenase molybdenum-iron protein alpha chain: nifD (LRP31_09825); nitrogenase iron protein NifH: nifH (LRP31_09820); nitrogenase molybdenum-iron protein beta chain: nifK (LRP31_09830).
* Nitrite <=> Nitric oxide. Nitric oxide + H2O + Ferricytochrome c <=> Nitrite + Ferrocytochrome c + H+ (R00783, EC 1.7.2.1). Catalysed by nitrite reductase (NO-forming): nirK (LRP31_13680).
* Nitrite <=> Nitric oxide. Nitric oxide + H2O + Oxidized azurin <=> Nitrite + Reduced azurin + H+ (R00785, EC 1.7.2.1). Catalysed by nitrite reductase (NO-forming): nirK.
* Acetate <=> Acetyl phosphate. ATP + Acetate <=> ADP + Acetyl phosphate (R00315, EC 2.7.2.1). Catalysed by acetate kinase: LRP31_14375.
* Acetate <=> Acetyl-CoA. ATP + Acetate + CoA <=> AMP + Diphosphate + Acetyl-CoA (R00235, EC 6.2.1.1). Catalysed by acetyl-CoA synthetase: acs (LRP31_05455).
* L-Gulonate <=> L-Gulono-1,4-lactone. L-Gulono-1,4-lactone + H2O <=> L-Gulonate (R02933, EC 3.1.1.17). Catalysed by gluconolactonase: LRP31_04400.
* 5,10-Methylenetetrahydrofolate <=> 5-Methyltetrahydrofolate. 5-Methyltetrahydrofolate + NAD+ <=> 5,10-Methylenetetrahydrofolate + NADH + H+ (R07168, EC 1.5.1.54). Catalysed by methylenetetrahydrofolate reductase (NADH): metF (LRP31_16955), LRP31_18135.
* 5-Aminopentanal <=> 5-Aminopentanoate. 5-Aminopentanal + NAD+ + H2O <=> 5-Aminopentanoate + NADH + H+ (R12215, EC 1.2.1.19). Catalysed by aminobutyraldehyde dehydrogenase: LRP31_00755.
* Thiamine <=> Thiamin diphosphate. ATP + Thiamine <=> AMP + Thiamin diphosphate (R00619, EC 2.7.6.2). Catalysed by thiamine pyrophosphokinase: LRP31_06205.
* L-Tryptophan <=> Tryptamine. L-Tryptophan <=> Tryptamine + CO2 (R00685, EC 4.1.1.105, 4.1.1.28). Catalysed by aromatic-L-amino-acid/L-tryptophan decarboxylase: LRP31_20090.
* 2-trans,6-trans-Farnesal <=> Farnesoic acid. 2-trans,6-trans-Farnesal + NAD+ + H2O <=> Farnesoic acid + NADH + H+ (R08146, EC 1.2.1.3). Catalysed by aldehyde dehydrogenase (NAD+): LRP31_03035, LRP31_29620, LRP31_29870.
* 5-Hydroxyisourate <=> 5-Hydroxy-2-oxo-4-ureido-2,5-dihydro-1H-imidazole-5-carboxylate. 5-Hydroxyisourate + H2O <=> 5-Hydroxy-2-oxo-4-ureido-2,5-dihydro-1H-imidazole-5-carboxylate (R06601, EC 3.5.2.17). Catalysed by 5-hydroxyisourate hydrolase: uraH (LRP31_01630).
* (S)-Allantoin <=> Allantoate. (S)-Allantoin + H2O <=> Allantoate (R02425, EC 3.5.2.5). Catalysed by allantoinase: puuE (LRP31_01635).
* Maleic acid <=> Fumarate (R01087, EC 5.2.1.1). Catalysed by maleate isomerase: LRP31_03695, eutA (LRP31_14680).
* L-Threonine <=> 2-Oxobutanoate. L-Threonine <=> 2-Oxobutanoate + Ammonia (R00996, EC 4.3.1.19). Catalysed by threonine dehydratase: LRP31_03440, LRP31_07770, eutB, ilvA.
* S-Adenosyl-L-homocysteine <=> S-Ribosyl-L-homocysteine. S-Adenosyl-L-homocysteine + H2O <=> S-Ribosyl-L-homocysteine + Adenine (R00194, EC 3.2.2.9). Catalysed by adenosylhomocysteine nucleosidase: LRP31_31520.
* L-Cystathionine <=> L-Cysteine. L-Cystathionine + H2O <=> L-Cysteine + Ammonia + 2-Oxobutanoate (R01001, EC 4.4.1.1). Catalysed by cystathionine gamma-lyase: LRP31_03760, LRP31_17050.
* 7,8-Dihydroneopterin 3'-triphosphate <=> 6-Pyruvoyltetrahydropterin. 7,8-Dihydroneopterin 3'-triphosphate <=> 6-Pyruvoyltetrahydropterin + Triphosphate (R04286, EC 4.2.3.12). Catalysed by 6-pyruvoyltetrahydropterin/6-carboxytetrahydropterin synthase: queD.
* L-Tyrosine <=> Tyramine. L-Tyrosine <=> Tyramine + CO2 (R00736, EC 4.1.1.28). Catalysed by aromatic-L-amino-acid/L-tryptophan decarboxylase: LRP31_20090.
* [5-(Aminomethyl)furan-3-yl]methyl diphosphate + gamma-Glutamyltyramine <=> (4-{4-[2-(gamma-L-Glutamylamino)ethyl]phenoxymethyl}furan-2-yl)methanamine. [5-(Aminomethyl)furan-3-yl]methyl diphosphate + gamma-Glutamyltyramine <=> (4-{4-[2-(gamma-L-Glutamylamino)ethyl]phenoxymethyl}furan-2-yl)methanamine + Diphosphate (R11040, EC 2.5.1.131). Catalysed by (4-(4-[2-(gamma-L-glutamylamino)ethyl]phenoxymethyl)furan-2-yl)methanamine synthase: LRP31_13980.
* Ammonia <=> L-Glutamine. ATP + L-Glutamate + Ammonia <=> ADP + Orthophosphate + L-Glutamine (R00253, EC 6.3.1.2). Catalysed by glutamine synthetase: LRP31_01570, LRP31_04935, LRP31_11550, LRP31_14445, glnA (LRP31_22130), LRP31_22145, LRP31_24385, LRP31_31810.
* (2R)-3-Sulfolactate <=> 3-Sulfopyruvate. (2R)-3-Sulfolactate + NAD+ <=> 3-Sulfopyruvate + NADH + H+ (R07136, EC 1.1.1.37). Catalysed by malate dehydrogenase: mdh.
* 3-Oxopropanoate <=> Acetyl-CoA. 3-Oxopropanoate + CoA + NAD+ <=> Acetyl-CoA + CO2 + NADH + H+ (R00705, EC 1.2.1.18, 1.2.1.27). Catalysed by malonate-semialdehyde dehydrogenase (acetylating) / methylmalonate-semialdehyde dehydrogenase: LRP31_05780.
* 3-Oxopropanoate <=> Acetyl-CoA. 3-Oxopropanoate + CoA + NADP+ <=> Acetyl-CoA + CO2 + NADPH + H+ (R00706, EC 1.2.1.18). Catalysed by malonate-semialdehyde dehydrogenase (acetylating) / methylmalonate-semialdehyde dehydrogenase: LRP31_05780.
* Reduced FMN <=> FMN. Reduced FMN + NAD+ <=> FMN + NADH + H+ (R05705, EC 1.5.1.36). Catalysed by flavin-dependent trigonelline monooxygenase, reductase component: LRP31_30870.
* Trimethylamine <=> 2-(Methylthio)ethanesulfonate. Trimethylamine + Coenzyme M <=> 2-(Methylthio)ethanesulfonate + Dimethylamine (R09124, EC 2.1.1.250). Catalysed by trimethylamine---corrinoid protein Co-methyltransferase: LRP31_00650, LRP31_16765, LRP31_18190, LRP31_18260, LRP31_24615, LRP31_26760.
* D-Galacturonate <=> D-Tagaturonate (R01983, EC 5.3.1.12). Catalysed by glucuronate isomerase: uxaC.
* Acetoacetate <=> (R)-3-Hydroxybutanoate. (R)-3-Hydroxybutanoate + NAD+ <=> Acetoacetate + NADH + H+ (R01361, EC 1.1.1.30). Catalysed by 3-hydroxybutyrate dehydrogenase: LRP31_06305, LRP31_07105, LRP31_14140.
* 3-Aminopropanal <=> beta-Alanine. 3-Aminopropanal + NAD+ + H2O <=> beta-Alanine + NADH + H+ (R00904, EC 1.2.1.3). Catalysed by aldehyde dehydrogenase (NAD+): LRP31_03035, LRP31_29620, LRP31_29870.
* 8-Amino-7-(carboxyamino)nonanoate <=> Dethiobiotin. 8-Amino-7-(carboxyamino)nonanoate + ATP <=> Dethiobiotin + ADP + Orthophosphate (R12934, EC 6.3.3.3). Catalysed by dethiobiotin synthetase: bioD.
* CDP-3,6-dideoxy-D-glucose <=> CDP-3,6-dideoxy-D-mannose (R04266, EC 5.1.3.10). Catalysed by CDP-paratose 2-epimerase: LRP31_27610.
* L-Histidine <=> Hercynine. L-Histidine + 3 S-Adenosyl-L-methionine + H+ <=> Hercynine + 3 S-Adenosyl-L-homocysteine (R01169, EC 2.1.1.44). Catalysed by L-histidine Nalpha-methyltransferase: LRP31_09945.
* UDP-N-acetyl-alpha-D-glucosamine <=> UDP-N-acetyl-2-amino-2-deoxy-D-glucuronate. UDP-N-acetyl-alpha-D-glucosamine + 2 NAD+ + H2O <=> UDP-N-acetyl-2-amino-2-deoxy-D-glucuronate + 2 NADH + 2 H+ (R00421, EC 1.1.1.136). Catalysed by UDP-N-acetyl-D-glucosamine dehydrogenase: LRP31_31345.
* 1D-myo-Inositol 3-phosphate <=> myo-Inositol. 1D-myo-Inositol 3-phosphate + H2O <=> myo-Inositol + Orthophosphate (R01187, EC 3.1.3.25). Catalysed by myo-inositol-1(or 4)-monophosphatase: LRP31_06015, LRP31_24675.
* Agmatine <=> Putrescine. Agmatine + H2O <=> Putrescine + Urea (R01157, EC 3.5.3.11). Catalysed by agmatinase: LRP31_21825, speB (LRP31_23900), LRP31_30360.
* 5-Hydroxy-L-tryptophan <=> Serotonin. 5-Hydroxy-L-tryptophan <=> Serotonin + CO2 (R02701, EC 4.1.1.28). Catalysed by aromatic-L-amino-acid/L-tryptophan decarboxylase: LRP31_20090.
* 3,4-Dihydroxy-L-phenylalanine <=> Dopamine. 3,4-Dihydroxy-L-phenylalanine <=> Dopamine + CO2 (R02080, EC 4.1.1.28). Catalysed by aromatic-L-amino-acid/L-tryptophan decarboxylase: LRP31_20090.
* 6-Phospho-D-gluconate <=> 2-Dehydro-3-deoxy-6-phospho-D-gluconate. 6-Phospho-D-gluconate <=> 2-Dehydro-3-deoxy-6-phospho-D-gluconate + H2O (R02036, EC 4.2.1.12). Catalysed by phosphogluconate dehydratase: edd (LRP31_31850).
* D-Galactose <=> alpha-D-Galactose (R10619, EC 5.1.3.3). Catalysed by aldose 1-epimerase: LRP31_18435.
* 2-Oxo-2,3-dihydrofuran-5-acetate <=> 3-Oxoadipate. 2-Oxo-2,3-dihydrofuran-5-acetate + H2O <=> 3-Oxoadipate (R02991, EC 3.1.1.24). Catalysed by 3-oxoadipate enol-lactonase: pcaD (LRP31_31015).
* 1-Acyl-sn-glycerol 3-phosphate <=> Phosphatidate. Phosphatidate + CoA <=> 1-Acyl-sn-glycerol 3-phosphate + Acyl-CoA (R02241, EC 2.3.1.51). Catalysed by 1-acyl-sn-glycerol-3-phosphate acyltransferase: LRP31_07695.
* (S)-1-Pyrroline-5-carboxylate <=> L-Proline. L-Proline + NAD+ <=> (S)-1-Pyrroline-5-carboxylate + NADH + H+ (R01248, EC 1.5.1.2). Catalysed by pyrroline-5-carboxylate reductase: proC.
* L-Lysine <=> N6-Hydroxy-L-lysine. L-Lysine + Oxygen + NADPH + H+ <=> N6-Hydroxy-L-lysine + NADP+ + H2O (R00448, EC 1.14.13.59). Catalysed by lysine N6-hydroxylase: LRP31_09865.
* Sedoheptulose 7-phosphate <=> D-glycero-alpha-D-manno-Heptose 7-phosphate (R09769, EC 5.3.1.28). Catalysed by D-sedoheptulose 7-phosphate isomerase: LRP31_13170.
* Prephenate <=> 3-(4-Hydroxyphenyl)pyruvate. Prephenate + NAD+ <=> 3-(4-Hydroxyphenyl)pyruvate + CO2 + NADH + H+ (R01728, EC 1.3.1.12). Catalysed by cyclohexadieny/prephenate dehydrogenase: LRP31_07655.
* L-Arogenate <=> L-Tyrosine. L-Arogenate + NAD+ <=> L-Tyrosine + CO2 + NADH + H+ (R00732, EC 1.3.1.43). Catalysed by cyclohexadieny/prephenate dehydrogenase: LRP31_07655.
* L-Ornithine <=> D-Ornithine (R00672, EC 5.1.1.10, 5.1.1.12). Catalysed by ornithine racemase: LRP31_32120; amino-acid racemase: LRP31_05530.
* L-Arogenate <=> L-Phenylalanine. L-Arogenate <=> L-Phenylalanine + H2O + CO2 (R00691, EC 4.2.1.51). Catalysed by prephenate dehydratase: LRP31_00375.
* UDP-glucuronate <=> UDP-D-xylose. UDP-glucuronate <=> UDP-D-xylose + CO2 (R01384, EC 4.1.1.35). Catalysed by UDP-glucuronate decarboxylase: LRP31_27640.
* N-Acylsphingosine <=> Glucosylceramide. UDP-glucose + N-Acylsphingosine <=> UDP + Glucosylceramide (R01497, EC 2.4.1.80). Catalysed by ceramide glucosyltransferase: LRP31_32250.
* Sphingosine 1-phosphate <=> Ethanolamine phosphate. Sphingosine 1-phosphate <=> Ethanolamine phosphate + Hexadecenal (R06516, EC 4.1.2.27). Catalysed by sphinganine-1-phosphate aldolase: LRP31_09990.
* Methanol <=> Formaldehyde. Methanol + 2 Ferricytochrome cL <=> Formaldehyde + 2 Ferrocytochrome cL + 2 H+ (R01146, EC 1.1.2.10). Catalysed by lanthanide-dependent methanol dehydrogenase: LRP31_13810.
* GDP-4-dehydro-6-deoxy-D-mannose <=> GDP-L-fucose. GDP-L-fucose + NADP+ <=> GDP-4-dehydro-6-deoxy-D-mannose + NADPH + H+ (R05692, EC 1.1.1.271). Catalysed by GDP-L-fucose synthase: LRP31_11675.
* Hexadecanoic acid <=> Palmitoyl-CoA. ATP + Hexadecanoic acid + CoA <=> AMP + Palmitoyl-CoA + Diphosphate (R01280, EC 6.2.1.3). Catalysed by long-chain-fatty-acid---CoA ligase: LRP31_00620.
* Ubiquinone + NADH + H+ => Ubiquinol + NAD+. Ubiquinone + NADH + H+ + 4 H+ <=> Ubiquinol + NAD+ + 4 H+ (R11945, EC 7.1.1.2). Catalysed by NADH-quinone oxidoreductase subunit A: LRP31_17715; NADH-quinone oxidoreductase subunit B: LRP31_17720; NADH-quinone oxidoreductase subunit C: LRP31_17725; NADH-quinone oxidoreductase subunit D: LRP31_14580, LRP31_17730; NADH-quinone oxidoreductase subunit E: LRP31_17735, LRP31_17745; NADH-quinone oxidoreductase subunit F: nuoF (LRP31_17740); NADH-quinone oxidoreductase subunit G: nuoG (LRP31_17750); NADH-quinone oxidoreductase subunit H: nuoH (LRP31_17755); NADH-quinone oxidoreductase subunit I: nuoI (LRP31_17760); NADH-quinone oxidoreductase subunit J: LRP31_17765; NADH-quinone oxidoreductase subunit K: nuoK (LRP31_17770); NADH-quinone oxidoreductase subunit L: nuoL (LRP31_17775); NADH-quinone oxidoreductase subunit M: LRP31_17780; NADH-quinone oxidoreductase subunit N: nuoN (LRP31_17785).
* D-Ribose 5-phosphate <=> 5-Phospho-alpha-D-ribose 1-diphosphate. ATP + D-Ribose 5-phosphate <=> AMP + 5-Phospho-alpha-D-ribose 1-diphosphate (R01049, EC 2.7.6.1). Catalysed by ribose-phosphate pyrophosphokinase: LRP31_12830.
* Thiosulfate <=> Sulfate. Thiosulfate + 5 H2O + 8 Ferricytochrome c <=> 2 Sulfate + 8 Ferrocytochrome c + 10 H+ (R10151). Catalysed by L-cysteine S-thiosulfotransferase: soxA (LRP31_20865); L-cysteine S-thiosulfotransferase: soxX (LRP31_20850); sulfur-oxidizing protein SoxY: LRP31_13820, LRP31_20855; sulfur-oxidizing protein SoxZ: soxZ (LRP31_20860).
* Hydrogen sulfide <=> Sulfur. Hydrogen sulfide + 2 Ferricytochrome c <=> Sulfur + 2 Ferrocytochrome c + 2 H+ (R09499, EC 1.8.2.3). Catalysed by sulfide dehydrogenase [flavocytochrome c] flavoprotein chain: LRP31_20845; cytochrome subunit of sulfide dehydrogenase: LRP31_20840.
* 2-Oxoadipate <=> Glutaryl-CoA. 2-Oxoadipate + CoA + NAD+ <=> Glutaryl-CoA + CO2 + NADH + H+ (R01933, EC 1.2.1.-). Catalysed by dihydrolipoyl dehydrogenase: lpdA; 2-oxoglutarate dehydrogenase E2 component (dihydrolipoamide succinyltransferase): odhB.
* 3-Dehydroshikimate <=> 3,4-Dihydroxybenzoate. 3-Dehydroshikimate <=> 3,4-Dihydroxybenzoate + H2O (R01627, EC 4.2.1.118). Catalysed by 3-dehydroshikimate dehydratase: LRP31_31010.
* 6-Deoxy-6-sulfo-D-fructose <=> 6-Deoxy-6-sulfo-D-fructose 1-phosphate. ATP + 6-Deoxy-6-sulfo-D-fructose <=> ADP + 6-Deoxy-6-sulfo-D-fructose 1-phosphate (R10970, EC 2.7.1.184). Catalysed by sulfofructose kinase: LRP31_07660.
* Malonyl-[acyl-carrier protein] + Hexadecanoyl-[acp] <=> 3-Oxostearoyl-[acp]. Hexadecanoyl-[acp] + Malonyl-[acyl-carrier protein] <=> 3-Oxostearoyl-[acp] + Acyl-carrier protein + CO2 (R07762, EC 2.3.1.179, 2.3.1.41). Catalysed by 3-oxoacyl-[acyl-carrier-protein] synthase I: fabB, LRP31_27485; 3-oxoacyl-[acyl-carrier-protein] synthase II: fabF, LRP31_18400, LRP31_18405.
* 3-Oxostearoyl-[acp] <=> (3R)-3-Hydroxyoctadecanoyl-[acyl-carrier protein]. 3-Oxostearoyl-[acp] + NADPH + H+ <=> (3R)-3-Hydroxyoctadecanoyl-[acyl-carrier protein] + NADP+ (R07763, EC 1.1.1.100). Catalysed by 3-oxoacyl-[acyl-carrier protein] reductase: LRP31_10280, LRP31_12125, LRP31_12310, LRP31_12460, LRP31_14145, LRP31_15015, LRP31_15180, LRP31_15365, LRP31_16025, LRP31_16970, LRP31_19730, LRP31_21155, LRP31_23525, fabG, LRP31_31835.
* (3R)-3-Hydroxyoctadecanoyl-[acyl-carrier protein] <=> (2E)-Octadecenoyl-[acp]. (3R)-3-Hydroxyoctadecanoyl-[acyl-carrier protein] <=> (2E)-Octadecenoyl-[acp] + H2O (R07764, EC 2.3.1.-, 4.2.1.-). Catalysed by 3-hydroxyacyl-[acyl-carrier-protein] dehydratase: fabZ.
* (2E)-Octadecenoyl-[acp] <=> Octadecanoyl-[acyl-carrier protein]. (2E)-Octadecenoyl-[acp] + NADH + H+ <=> Octadecanoyl-[acyl-carrier protein] + NAD+ (R07765, EC 1.3.1.9). Catalysed by enoyl-[acyl-carrier protein] reductase I: fabI.
* Retinol <=> Retinal. Retinol + NAD+ <=> Retinal + NADH + H+ (R02124, EC 1.1.1.1). Catalysed by alcohol dehydrogenase: LRP31_18580; S-(hydroxymethyl)glutathione dehydrogenase / alcohol dehydrogenase: LRP31_19490.
* CoA <=> Acyl-carrier protein. CoA + Apo-[acyl-carrier protein] <=> Adenosine 3',5'-bisphosphate + Acyl-carrier protein (R01625, EC 2.7.8.7). Catalysed by holo-[acyl-carrier protein] synthase: acpS (LRP31_26430).
* Pantetheine 4'-phosphate <=> Dephospho-CoA. Dephospho-CoA + H2O <=> Pantetheine 4'-phosphate + AMP (R03036, EC 3.6.1.9). Catalysed by nucleoside triphosphate diphosphatase: mazG (LRP31_21885).
* Acetyl-CoA <=> Malonyl-CoA. Malonyl-CoA <=> Acetyl-CoA + CO2 (R00233, EC 4.1.1.9). Catalysed by malonyl-CoA decarboxylase: LRP31_03110.
* Butanoyl-CoA <=> Acetoacetyl-CoA. Butanoyl-CoA + Acetoacetate <=> Butanoic acid + Acetoacetyl-CoA (R01365, EC 2.8.3.9). Catalysed by acetate CoA/acetoacetate CoA-transferase alpha subunit: LRP31_10055.
